# De Novo Triacylglycerol Biosynthesis TG(16:0/18:1(11Z)/18:3(9Z,12Z,15Z)) (SMP0065201, PW066211)

Organism: Mus musculus
Category: Metabolic

## Summary
A triglyceride (TG, triacylglycerol, TAG, or triacylglyceride) is an ester derived from glycerol and three fatty acids. Triglycerides are the main constituents of body fat in humans and other animals, as well as vegetable fat. They are also present in the blood to enable the bidirectional transference of adipose fat and blood glucose from the liver, and are a major component of human skin oils (Wikipedia). De novo biosynthesis of triglycerides is also known as the phosphatidic acid pathway, and it is mainly associated with the liver and adipose tissue. All membrane-localized enzymes are coloured dark green in the image. First, dihydroxyacetone phosphate (or glycerone phosphate) from glycolysis is used by the cytosolic enzyme glycerol-3-phosphate dehydrogenase [NAD(+)] to synthesize sn-glycerol 3-phosphate. Second, the mitochondrial outer membrane enzyme glycerol-3-phosphate acyltransferase esterifies an acyl-group to the sn-1 position of sn-glycerol 3-phosphate to form 1-acyl-sn-glycerol 3-phosphate (lysophosphatidic acid or LPA). The next three steps are localized to the endoplasmic reticulum membrane. The enzyme 1-acyl-sn-glycerol-3-phosphate acyltransferase converts LPA into phosphatidic acid (1,2-diacyl-sn-glycerol 3-phosphate) by esterifying an acyl-group to the sn-2 position of the glycerol backbone. Next, magnesium-dependent phosphatidate phosphatase catalyzes the conversion of phosphatidic acid into diacylglycerol. Last, the enzyme diacylglycerol O-acyltransferase synthesizes triacylglycerol from diacylglycerol and a fatty acyl-CoA.

## Steps
1. NADH + Dihydroxyacetone phosphate + Hydrogen Ion => NAD + Glycerol 3-phosphate; enzyme: Glycerol-3-phosphate dehydrogenase [NAD(+)], cytoplasmic (Gpd1)
2. Palmityl-CoA + Glycerol 3-phosphate => Coenzyme A + LPA(16:0/0:0); enzyme: Glycerol-3-phosphate acyltransferase 1, mitochondrial (Gpam)
3. Transport: LPA(16:0/0:0) [Mitochondrial Outer Membrane] => LPA(16:0/0:0) [Endoplasmic Reticulum Membrane]
4. LPA(16:0/0:0) + cis-Vaccenoyl-CoA => Coenzyme A + PA(16:0/18:1(11Z)); enzyme: 1-acyl-sn-glycerol-3-phosphate acyltransferase beta (Agpat2)
5. Water + PA(16:0/18:1(11Z)) => DG(16:0/18:1(11Z)/0:0) + Phosphate; enzyme: Phosphatidate phosphatase LPIN1 (Lpin1)
6. DG(16:0/18:1(11Z)/0:0) + alpha-Linolenoyl-CoA => Coenzyme A + TG(16:0/18:1(11Z)/18:3(9Z,12Z,15Z)); enzyme: Diacylglycerol O-acyltransferase 1 (Dgat1)

## Linked pathways
Glycolysis via Dihydroxyacetone phosphate

## Proteins
Diacylglycerol O-acyltransferase 1 (Dgat1, Q9Z2A7); Glycerol-3-phosphate acyltransferase 1, mitochondrial (Gpam, Q61586); Phosphatidate phosphatase LPIN1 (Lpin1, Q91ZP3); 1-acyl-sn-glycerol-3-phosphate acyltransferase beta (Agpat2, Q8K3K7); Glycerol-3-phosphate dehydrogenase [NAD(+)], cytoplasmic (Gpd1, P13707)

## Metabolites
Coenzyme A; DG(16:0/18:1(11Z)/0:0); Dihydroxyacetone phosphate; Glycerol 3-phosphate; Hydrogen Ion; LPA(16:0/0:0); NAD; NADH; PA(16:0/18:1(11Z)); Palmityl-CoA; Phosphate; TG(16:0/18:1(11Z)/18:3(9Z,12Z,15Z)); Water; alpha-Linolenoyl-CoA; cis-Vaccenoyl-CoA